2702.337 (emmamglass/bacterialvaginosis_interactions): Fructose and mannose metabolism
Organism: Gardnerella vaginalis
7 reactions and 7 genes.
The model file names no subsystems; reactions are grouped by the subsystem or pathway that their identifiers have in BiGG, VMH, KEGG or MetaCyc, so a group may be only a fragment of its pathway.
Gene identifiers with a prefix, such as gvh:HMPREF9231_0350, appear to be sequence matches in KEGG and can belong to other species.

reaction | equation | compartment | EC | gene rule | PMID
ATP:D-fructose 6-phosphotransferase | D-Fructose + ATP <=> 6-O-phosphonato-beta-D-fructofuranose + ADP + H+ | cytosol | 2.7.1.1, 2.7.1.4 | gvh:HMPREF9231_0350 | -
L-fucose:NAD+ 1-oxidoreductase | L-Fucose + NAD <=> L-Fucono-1,5-lactone + NADH + H+ | cytosol | 1.1.1.122 | gvg:HMPREF0421_20694 | -
L-Fuculose-1-Phosphate Lactaldehyde-Lyase | L-Fuculose1-phosphate <=> Glycerone-phosphate + L-Lactaldehyde | cytosol | 4.1.2.17 | rpne:NCTC8284_00979 | -
D-Fructose 1-phosphate D-glyceraldehyde-3-phosphate-lyase | D-fructose-1-phosphate <=> D-Glyceraldehyde + Glycerone-phosphate | cytosol | 4.1.2.13 | gvg:HMPREF0421_20056 | -
L-Fuconate hydro-lyase | L-Fuconate => 2-Dehydro-3-deoxy-L-fuconate + H2O | cytosol | 4.2.1.68 | gvg:HMPREF0421_20695 | -
Mannose-1-Phosphate Guanylyltransferase | D-Mannose1-phosphate + GTP => PPi + GDP-mannose | cytosol | 2.7.7.13 | ful:C4N20_04100 | -
D-Mannose 6-phosphate 1,6-phosphomutase | D-Mannose1-phosphate <=> D-mannose-6-phosphate | cytosol | 5.4.2.8 | actz:CWT12_07370 | -